One subsystem of SRR9206066.asm1 (Gibbons-Lab/2021_microbiome_course_data), a genome-scale metabolic model of an organism or community that the file does not name: 4 reactions.
The model file names no subsystems; reactions are grouped by the subsystem or pathway that their identifiers have in BiGG, VMH, KEGG or MetaCyc, so a group may be only a fragment of its pathway.

- 5-Oxo-4,5-dihydrofuran-2-acetate + H2O -> 3-Oxoadipate + H+ in the cytosol. 3-oxoadipate enol-lactone hydrolase (EC 3.1.1.24), no gene assigned. Rhea 10184, 10185; KEGG R02991; MetaNetX MNXR102247.
- 3-Oxoadipate + Succinyl-CoA -> 3-Oxoadipyl-CoA + Succinate in the cytosol. 3-oxoadipate CoA-transferase (EC 2.8.3.6), no gene assigned. Rhea 12048, 12049; KEGG R02990; MetaNetX MNXR94940.
- 3,4-Dihydroxybenzoate + O2 -> Cis,cis-Butadiene-1,2,4-tricarboxylate + 2 H+ in the cytosol. Protocatechuate 3 4 dioxygenase (EC 1.13.11.3), no gene assigned. Rhea 10084, 10085; KEGG R01631; MetaNetX MNXR102399.
- Cis,cis-Butadiene-1,2,4-tricarboxylate + H+ -> 4-Carboxymuconolactone in the cytosol. 3 carboxy cis cis muconate cycloisomerase (EC 5.5.1.2), no gene assigned. Rhea 23656, 23657; KEGG R03307; MetaNetX MNXR101765.

Subsystem: Aromatic Compounds Degradation, B Ketoadipate pathway